Histidine metabolism in Anaerobacillus macyae DSM 16346
Subsystem of EMBL GEMs Anaerobacillus macyae DSM 16346, a genome-scale metabolic model of Anaerobacillus macyae DSM 16346. It holds 9 reactions and 10 genes.
The model file names no subsystems; reactions are grouped by the subsystem or pathway that their identifiers have in BiGG, VMH, KEGG or MetaCyc, so a group may be only a fragment of its pathway.

- H2O + L-Histidinol phosphate -> L-Histidinol + Phosphate in the cytosol. Histidinol-phosphatase (EC 3.1.3.15), encoded by PQ475_RS12530 or hisJ.
- H2O + L-Histidinol + 2 NAD+ -> 3 H+ + L-Histidine + 2 NADH in the cytosol. Histidinol dehydrogenase (EC 1.1.1.23), encoded by hisD.
- L-Histidine -> Ammonium + Urocanate in the cytosol. Histidase r (EC 4.3.1.3), encoded by hutH.
- H2O + Urocanate -> 4-Imidazolone-5-propanoate in the cytosol. Urocanase (EC 4.2.1.49), encoded by hutU.
- H2O + 4-Imidazolone-5-propanoate -> H+ + N-Formimidoyl-L-glutamate in the cytosol. Imidazolonepropionase (EC 3.5.2.7), encoded by hutI.
- 1-(5-Phosphoribosyl)-5-[(5-phosphoribosylamino)methylideneamino]imidazole-4-carboxamide <-> 5-[(5-phospho-1-deoxyribulos-1-ylamino)methylideneamino]-1-(5-phosphoribosyl)imidazole-4-carboxamide in the cytosol. 1-(5-phosphoribosyl)-5-[(5-phosphoribosylamino)methylideneamino)imidazole-4-carboxamide isomerase (EC 5.3.1.16), encoded by hisA.
- ATP + Alpha-D-Ribose 5-phosphate <-> AMP + H+ + 5-Phospho-alpha-D-ribose 1-diphosphate in the cytosol. Phosphoribosylpyrophosphate synthetase (EC 2.7.6.1), encoded by PQ475_RS00315.
- ATP + 5-Phospho-alpha-D-ribose 1-diphosphate -> Diphosphate + 1-(5-Phosphoribosyl)-ATP in the cytosol. ATP phosphoribosyltransferase (EC 2.4.2.17), encoded by hisG.
- H2O + 1-(5-Phosphoribosyl)-ATP -> H+ + Diphosphate + 1-(5-Phosphoribosyl)-AMP in the cytosol. Phosphoribosyl-ATP pyrophosphatase (EC 3.6.1.31), encoded by hisIE.

Genes: hisG, hutH, hisD, PQ475_RS12530, hisJ, hutI, hisIE, hisA, PQ475_RS00315, hutU